A KEGG organism pathway
Organism: Actinomyces slackii (Prokaryotes > Bacteria > Actinomycetota > Actinomyces) (part 1 of 5)
Genes are placed on KEGG's reference pathway by orthology. The organism may not use every step.

Reaction sequence 1
1. Acetyl-[acyl-carrier protein] + Malonyl-[acyl-carrier protein] <=> Acetoacetyl-[acp]. Acetyl-[acyl-carrier protein] + Malonyl-[acyl-carrier protein] <=> Acetoacetyl-[acp] + CO2 + Acyl-carrier protein (R04355, EC 2.3.1.179, 2.3.1.-). Catalysed by 3-oxoacyl-[acyl-carrier-protein] synthase II: fabF_2 (NCTC11923_02457); fatty acid synthase, bacteria type: fabF_1 (NCTC11923_01936).
2. Acetoacetyl-[acp] <=> (3R)-3-Hydroxybutanoyl-[acyl-carrier protein]. (3R)-3-Hydroxybutanoyl-[acyl-carrier protein] + NADP+ <=> Acetoacetyl-[acp] + NADPH + H+ (R04533, EC 1.1.1.100, 2.3.1.-). Catalysed by 3-oxoacyl-[acyl-carrier protein] reductase: pldh-t (NCTC11923_00723), fabG_1 (NCTC11923_01676), fabG_2 (NCTC11923_02454); fatty acid synthase, bacteria type: fabF_1.
3. (3R)-3-Hydroxybutanoyl-[acyl-carrier protein] <=> But-2-enoyl-[acyl-carrier protein]. (3R)-3-Hydroxybutanoyl-[acyl-carrier protein] <=> But-2-enoyl-[acyl-carrier protein] + H2O (R04428, EC 2.3.1.-). Catalysed by fatty acid synthase, bacteria type: fabF_1.
4. But-2-enoyl-[acyl-carrier protein] <=> Butyryl-[acp]. Butyryl-[acp] + NAD+ <=> But-2-enoyl-[acyl-carrier protein] + NADH + H+ (R04429, EC 2.3.1.-). Catalysed by fatty acid synthase, bacteria type: fabF_1.
5. Butyryl-[acp] + Malonyl-[acyl-carrier protein] <=> 3-Oxohexanoyl-[acp]. Butyryl-[acp] + Malonyl-[acyl-carrier protein] <=> 3-Oxohexanoyl-[acp] + CO2 + Acyl-carrier protein (R04952, EC 2.3.1.179, 2.3.1.-). Catalysed by 3-oxoacyl-[acyl-carrier-protein] synthase II: fabF_2; fatty acid synthase, bacteria type: fabF_1.
6. 3-Oxohexanoyl-[acp] <=> (3R)-3-Hydroxyhexanoyl-[acyl-carrier protein]. (3R)-3-Hydroxyhexanoyl-[acyl-carrier protein] + NADP+ <=> 3-Oxohexanoyl-[acp] + NADPH + H+ (R04953, EC 1.1.1.100, 2.3.1.-). Catalysed by 3-oxoacyl-[acyl-carrier protein] reductase: pldh-t, fabG_1, fabG_2; fatty acid synthase, bacteria type: fabF_1.
7. (3R)-3-Hydroxyhexanoyl-[acyl-carrier protein] <=> trans-Hex-2-enoyl-[acp]. (3R)-3-Hydroxyhexanoyl-[acyl-carrier protein] <=> trans-Hex-2-enoyl-[acp] + H2O (R04954, EC 2.3.1.-). Catalysed by fatty acid synthase, bacteria type: fabF_1.
8. trans-Hex-2-enoyl-[acp] <=> Hexanoyl-[acp]. Hexanoyl-[acp] + NAD+ <=> trans-Hex-2-enoyl-[acp] + NADH + H+ (R04955, EC 2.3.1.-). Catalysed by fatty acid synthase, bacteria type: fabF_1.
9. Hexanoyl-[acp] + Malonyl-[acyl-carrier protein] <=> 3-Oxooctanoyl-[acp]. Hexanoyl-[acp] + Malonyl-[acyl-carrier protein] <=> 3-Oxooctanoyl-[acp] + CO2 + Acyl-carrier protein (R04957, EC 2.3.1.179, 2.3.1.-). Catalysed by 3-oxoacyl-[acyl-carrier-protein] synthase II: fabF_2; fatty acid synthase, bacteria type: fabF_1.
10. 3-Oxooctanoyl-[acp] <=> (3R)-3-Hydroxyoctanoyl-[acyl-carrier protein]. (3R)-3-Hydroxyoctanoyl-[acyl-carrier protein] + NADP+ <=> 3-Oxooctanoyl-[acp] + NADPH + H+ (R04536, EC 1.1.1.100, 2.3.1.-). Catalysed by 3-oxoacyl-[acyl-carrier protein] reductase: pldh-t, fabG_1, fabG_2; fatty acid synthase, bacteria type: fabF_1.
11. (3R)-3-Hydroxyoctanoyl-[acyl-carrier protein] <=> trans-Oct-2-enoyl-[acp]. (3R)-3-Hydroxyoctanoyl-[acyl-carrier protein] <=> trans-Oct-2-enoyl-[acp] + H2O (R04537, EC 2.3.1.-). Catalysed by fatty acid synthase, bacteria type: fabF_1.
12. trans-Oct-2-enoyl-[acp] <=> Octanoyl-[acp]. Octanoyl-[acp] + NAD+ <=> trans-Oct-2-enoyl-[acp] + NADH + H+ (R04958, EC 2.3.1.-). Catalysed by fatty acid synthase, bacteria type: fabF_1.
13. Octanoyl-[acp] + Malonyl-[acyl-carrier protein] <=> 3-Oxodecanoyl-[acp]. Octanoyl-[acp] + Malonyl-[acyl-carrier protein] <=> 3-Oxodecanoyl-[acp] + CO2 + Acyl-carrier protein (R04960, EC 2.3.1.179, 2.3.1.-). Catalysed by 3-oxoacyl-[acyl-carrier-protein] synthase II: fabF_2; fatty acid synthase, bacteria type: fabF_1.
14. 3-Oxodecanoyl-[acp] <=> (3R)-3-Hydroxydecanoyl-[acyl-carrier protein]. (3R)-3-Hydroxydecanoyl-[acyl-carrier protein] + NADP+ <=> 3-Oxodecanoyl-[acp] + NADPH (R04534, EC 1.1.1.100, 2.3.1.-). Catalysed by 3-oxoacyl-[acyl-carrier protein] reductase: pldh-t, fabG_1, fabG_2; fatty acid synthase, bacteria type: fabF_1.
15. (3R)-3-Hydroxydecanoyl-[acyl-carrier protein] <=> trans-Dec-2-enoyl-[acp]. (3R)-3-Hydroxydecanoyl-[acyl-carrier protein] <=> trans-Dec-2-enoyl-[acp] + H2O (R04535, EC 2.3.1.-). Catalysed by fatty acid synthase, bacteria type: fabF_1.
16. trans-Dec-2-enoyl-[acp] <=> Decanoyl-[acp]. Decanoyl-[acp] + NAD+ <=> trans-Dec-2-enoyl-[acp] + NADH + H+ (R04961, EC 2.3.1.-). Catalysed by fatty acid synthase, bacteria type: fabF_1.
17. Decanoyl-[acp] + Malonyl-[acyl-carrier protein] <=> 3-Oxododecanoyl-[acp]. Decanoyl-[acp] + Malonyl-[acyl-carrier protein] <=> 3-Oxododecanoyl-[acp] + CO2 + Acyl-carrier protein (R04963, EC 2.3.1.179, 2.3.1.-). Catalysed by 3-oxoacyl-[acyl-carrier-protein] synthase II: fabF_2; fatty acid synthase, bacteria type: fabF_1.
18. 3-Oxododecanoyl-[acp] <=> (3R)-3-Hydroxydodecanoyl-[acyl-carrier protein]. (3R)-3-Hydroxydodecanoyl-[acyl-carrier protein] + NADP+ <=> 3-Oxododecanoyl-[acp] + NADPH + H+ (R04964, EC 1.1.1.100, 2.3.1.-). Catalysed by 3-oxoacyl-[acyl-carrier protein] reductase: pldh-t, fabG_1, fabG_2; fatty acid synthase, bacteria type: fabF_1.
19. (3R)-3-Hydroxydodecanoyl-[acyl-carrier protein] <=> trans-Dodec-2-enoyl-[acp]. (3R)-3-Hydroxydodecanoyl-[acyl-carrier protein] <=> trans-Dodec-2-enoyl-[acp] + H2O (R04965, EC 2.3.1.-). Catalysed by fatty acid synthase, bacteria type: fabF_1.
20. trans-Dodec-2-enoyl-[acp] <=> Dodecanoyl-[acyl-carrier protein]. Dodecanoyl-[acyl-carrier protein] + NAD+ <=> trans-Dodec-2-enoyl-[acp] + NADH + H+ (R04724, EC 2.3.1.-). Catalysed by fatty acid synthase, bacteria type: fabF_1.
21. Dodecanoyl-[acyl-carrier protein] + Malonyl-[acyl-carrier protein] <=> 3-Oxotetradecanoyl-[acp]. Dodecanoyl-[acyl-carrier protein] + Malonyl-[acyl-carrier protein] <=> 3-Oxotetradecanoyl-[acp] + CO2 + Acyl-carrier protein (R04726, EC 2.3.1.179, 2.3.1.-). Catalysed by 3-oxoacyl-[acyl-carrier-protein] synthase II: fabF_2; fatty acid synthase, bacteria type: fabF_1.
22. 3-Oxotetradecanoyl-[acp] <=> (3R)-3-Hydroxytetradecanoyl-[acyl-carrier protein]. (3R)-3-Hydroxytetradecanoyl-[acyl-carrier protein] + NADP+ <=> 3-Oxotetradecanoyl-[acp] + NADPH + H+ (R04566, EC 1.1.1.100, 2.3.1.-). Catalysed by 3-oxoacyl-[acyl-carrier protein] reductase: pldh-t, fabG_1, fabG_2; fatty acid synthase, bacteria type: fabF_1.
23. (3R)-3-Hydroxytetradecanoyl-[acyl-carrier protein] <=> trans-Tetradec-2-enoyl-[acp]. (3R)-3-Hydroxytetradecanoyl-[acyl-carrier protein] <=> trans-Tetradec-2-enoyl-[acp] + H2O (R04568, EC 2.3.1.-). Catalysed by fatty acid synthase, bacteria type: fabF_1.
24. trans-Tetradec-2-enoyl-[acp] <=> Tetradecanoyl-[acp]. Tetradecanoyl-[acp] + NAD+ <=> trans-Tetradec-2-enoyl-[acp] + NADH + H+ (R04966, EC 2.3.1.-). Catalysed by fatty acid synthase, bacteria type: fabF_1.
25. Tetradecanoyl-[acp] + Malonyl-[acyl-carrier protein] <=> 3-Oxohexadecanoyl-[acp]. Tetradecanoyl-[acp] + Malonyl-[acyl-carrier protein] <=> 3-Oxohexadecanoyl-[acp] + CO2 + Acyl-carrier protein (R04968, EC 2.3.1.179, 2.3.1.-). Catalysed by 3-oxoacyl-[acyl-carrier-protein] synthase II: fabF_2; fatty acid synthase, bacteria type: fabF_1.
26. 3-Oxohexadecanoyl-[acp] <=> (3R)-3-Hydroxypalmitoyl-[acyl-carrier protein]. (3R)-3-Hydroxypalmitoyl-[acyl-carrier protein] + NADP+ <=> 3-Oxohexadecanoyl-[acp] + NADPH + H+ (R04543, EC 1.1.1.100, 2.3.1.-). Catalysed by 3-oxoacyl-[acyl-carrier protein] reductase: pldh-t, fabG_1, fabG_2; fatty acid synthase, bacteria type: fabF_1.
27. (3R)-3-Hydroxypalmitoyl-[acyl-carrier protein] <=> trans-Hexadec-2-enoyl-[acp]. (3R)-3-Hydroxypalmitoyl-[acyl-carrier protein] <=> trans-Hexadec-2-enoyl-[acp] + H2O (R04544, EC 2.3.1.-). Catalysed by fatty acid synthase, bacteria type: fabF_1.
28. trans-Hexadec-2-enoyl-[acp] <=> Hexadecanoyl-[acp]. Hexadecanoyl-[acp] + NAD+ <=> trans-Hexadec-2-enoyl-[acp] + NADH + H+ (R04969, EC 2.3.1.-). Catalysed by fatty acid synthase, bacteria type: fabF_1.

Reaction sequence 2
1. beta-D-Glucose 6-phosphate <=> D-Glucono-1,5-lactone 6-phosphate. beta-D-Glucose 6-phosphate + NADP+ <=> D-Glucono-1,5-lactone 6-phosphate + NADPH + H+ (R02736, EC 1.1.1.363, 1.1.1.49). Catalysed by glucose-6-phosphate 1-dehydrogenase: zwf (NCTC11923_01891). Alternatively: beta-D-Glucose 6-phosphate + NAD+ <=> D-Glucono-1,5-lactone 6-phosphate + NADH + H+ (R10907, EC 1.1.1.363). Catalysed by glucose-6-phosphate 1-dehydrogenase: zwf.
2. D-Glucono-1,5-lactone 6-phosphate <=> 6-Phospho-D-gluconate. D-Glucono-1,5-lactone 6-phosphate + H2O <=> 6-Phospho-D-gluconate (R02035, EC 3.1.1.31). Catalysed by 6-phosphogluconolactonase: pgl (NCTC11923_01889).
3. 6-Phospho-D-gluconate <=> D-Ribulose 5-phosphate. 6-Phospho-D-gluconate + NADP+ <=> D-Ribulose 5-phosphate + CO2 + NADPH + H+ (R01528, EC 1.1.1.44). Catalysed by 6-phosphogluconate dehydrogenase: gnd (NCTC11923_01892). Alternatively: 6-Phospho-D-gluconate + NAD+ <=> D-Ribulose 5-phosphate + CO2 + NADH + H+ (R10221, EC 1.1.1.343). Catalysed by 6-phosphogluconate dehydrogenase: gnd.
4. D-Ribulose 5-phosphate <=> D-Xylulose 5-phosphate (R01529, EC 5.1.3.1). Catalysed by ribulose-phosphate 3-epimerase: rpe (NCTC11923_01944).
5. From the product of step 3: D-Ribulose 5-phosphate <=> D-Ribose 5-phosphate. D-Ribose 5-phosphate <=> D-Ribulose 5-phosphate (R01056, EC 5.3.1.6). Catalysed by ribose 5-phosphate isomerase B: rpiB_1 (NCTC11923_00049), rpiB_2 (NCTC11923_01431), rpiB_3 (NCTC11923_01507).
6. D-Ribose 5-phosphate + D-Xylulose 5-phosphate <=> Sedoheptulose 7-phosphate + D-Glyceraldehyde 3-phosphate. Sedoheptulose 7-phosphate + D-Glyceraldehyde 3-phosphate <=> D-Ribose 5-phosphate + D-Xylulose 5-phosphate (R01641, EC 2.2.1.1). Catalysed by transketolase: tkt (NCTC11923_00051).
7. Sedoheptulose 7-phosphate + D-Glyceraldehyde 3-phosphate <=> D-Erythrose 4-phosphate + D-Fructose 6-phosphate (R08575, EC 2.2.1.2). Catalysed by transaldolase: tal (NCTC11923_01122).
8. D-Erythrose 4-phosphate + D-Xylulose 5-phosphate <=> D-Fructose 6-phosphate + D-Glyceraldehyde 3-phosphate. D-Fructose 6-phosphate + D-Glyceraldehyde 3-phosphate <=> D-Erythrose 4-phosphate + D-Xylulose 5-phosphate (R01067, EC 2.2.1.1). Catalysed by transketolase: tkt.
9. D-Fructose 6-phosphate <=> alpha-D-Glucose 6-phosphate. alpha-D-Glucose 6-phosphate <=> D-Fructose 6-phosphate (R13199, EC 5.3.1.9). Catalysed by glucose-6-phosphate isomerase: pgi (NCTC11923_01834).
10. alpha-D-Glucose 6-phosphate <=> beta-D-Glucose 6-phosphate (R02739, EC 5.1.3.15, 5.3.1.9). Catalysed by glucose-6-phosphate 1-epimerase: yeaD (NCTC11923_01744); glucose-6-phosphate isomerase: pgi.

Reaction sequence 3
1. Pyruvate <=> (S)-2-Acetolactate. (S)-2-Acetolactate + CO2 <=> 2 Pyruvate (R00226, EC 2.2.1.6). Catalysed by acetolactate synthase I/II/III large subunit: ilvB1 (NCTC11923_01304); acetolactate synthase I/III small subunit: ilvH (NCTC11923_01305).
2. (S)-2-Acetolactate <=> 3-Hydroxy-3-methyl-2-oxobutanoic acid (R05071, EC 1.1.1.86). Catalysed by ketol-acid reductoisomerase: ilvC (NCTC11923_01306).
3. 3-Hydroxy-3-methyl-2-oxobutanoic acid => (R)-2,3-Dihydroxy-3-methylbutanoate. (R)-2,3-Dihydroxy-3-methylbutanoate + NADP+ <=> 3-Hydroxy-3-methyl-2-oxobutanoic acid + NADPH + H+ (R04440, EC 1.1.1.86). Catalysed by ketol-acid reductoisomerase: ilvC.
Alternative to steps 2-3: (S)-2-Acetolactate => (R)-2,3-Dihydroxy-3-methylbutanoate. (R)-2,3-Dihydroxy-3-methylbutanoate + NADP+ <=> (S)-2-Acetolactate + NADPH + H+ (R04439, EC 1.1.1.86). Catalysed by ketol-acid reductoisomerase: ilvC.
4. (R)-2,3-Dihydroxy-3-methylbutanoate <=> 3-Methyl-2-oxobutanoic acid. (R)-2,3-Dihydroxy-3-methylbutanoate <=> 3-Methyl-2-oxobutanoic acid + H2O (R04441, EC 4.2.1.9). Catalysed by dihydroxy-acid dehydratase: ilvD (NCTC11923_00110).
5. 3-Methyl-2-oxobutanoic acid <=> L-Valine. L-Valine + 2-Oxoglutarate <=> 3-Methyl-2-oxobutanoic acid + L-Glutamate (R01214, EC 2.6.1.42). Catalysed by branched-chain amino acid aminotransferase: ilvE (NCTC11923_02389).
6. New starting compound: 2-Oxobutanoate <=> (S)-2-Aceto-2-hydroxybutanoate. Pyruvate + 2-Oxobutanoate <=> (S)-2-Aceto-2-hydroxybutanoate + CO2 (R08648, EC 2.2.1.6). Catalysed by acetolactate synthase I/II/III large subunit: ilvB1; acetolactate synthase I/III small subunit: ilvH.
7. (S)-2-Aceto-2-hydroxybutanoate <=> (R)-3-Hydroxy-3-methyl-2-oxopentanoate (R05069, EC 1.1.1.86). Catalysed by ketol-acid reductoisomerase: ilvC.
8. (R)-3-Hydroxy-3-methyl-2-oxopentanoate => (R)-2,3-Dihydroxy-3-methylpentanoate. (R)-2,3-Dihydroxy-3-methylpentanoate + NADP+ <=> (R)-3-Hydroxy-3-methyl-2-oxopentanoate + NADPH + H+ (R05068, EC 1.1.1.86). Catalysed by ketol-acid reductoisomerase: ilvC.
9. (R)-2,3-Dihydroxy-3-methylpentanoate <=> (S)-3-Methyl-2-oxopentanoic acid. (R)-2,3-Dihydroxy-3-methylpentanoate <=> (S)-3-Methyl-2-oxopentanoic acid + H2O (R05070, EC 4.2.1.9). Catalysed by dihydroxy-acid dehydratase: ilvD.
10. (S)-3-Methyl-2-oxopentanoic acid <=> L-Isoleucine. L-Isoleucine + 2-Oxoglutarate <=> (S)-3-Methyl-2-oxopentanoic acid + L-Glutamate (R02199, EC 2.6.1.42). Catalysed by branched-chain amino acid aminotransferase: ilvE.

Reaction sequence 4
1. 5-Phospho-alpha-D-ribose 1-diphosphate + L-Glutamine <=> 5-Phosphoribosylamine. 5-Phosphoribosylamine + Diphosphate + L-Glutamate <=> L-Glutamine + 5-Phospho-alpha-D-ribose 1-diphosphate + H2O (R01072, EC 2.4.2.14). Catalysed by amidophosphoribosyltransferase: purF (NCTC11923_00900).
2. 5-Phosphoribosylamine <=> 5'-Phosphoribosylglycinamide. ATP + 5-Phosphoribosylamine + Glycine <=> ADP + Orthophosphate + 5'-Phosphoribosylglycinamide (R04144, EC 6.3.4.13). Catalysed by phosphoribosylamine---glycine ligase: purD (NCTC11923_00146).
3. 5'-Phosphoribosylglycinamide <=> 5'-Phosphoribosyl-N-formylglycinamide. 10-Formyltetrahydrofolate + 5'-Phosphoribosylglycinamide <=> Tetrahydrofolate + 5'-Phosphoribosyl-N-formylglycinamide (R04325, EC 2.1.2.2). Catalysed by phosphoribosylglycinamide formyltransferase 1: purN (NCTC11923_01332).
4. 5'-Phosphoribosyl-N-formylglycinamide <=> 2-(Formamido)-N1-(5'-phosphoribosyl)acetamidine. ATP + 5'-Phosphoribosyl-N-formylglycinamide + L-Glutamine + H2O <=> ADP + Orthophosphate + 2-(Formamido)-N1-(5'-phosphoribosyl)acetamidine + L-Glutamate (R04463, EC 6.3.5.3). Catalysed by phosphoribosylformylglycinamidine synthase subunit PurS: yexA (NCTC11923_00303); phosphoribosylformylglycinamidine synthase subunit PurQ / glutaminase: purQ (NCTC11923_00302); phosphoribosylformylglycinamidine synthase subunit PurL: purL (NCTC11923_00300).
5. 2-(Formamido)-N1-(5'-phosphoribosyl)acetamidine <=> Aminoimidazole ribotide. ATP + 2-(Formamido)-N1-(5'-phosphoribosyl)acetamidine <=> ADP + Orthophosphate + Aminoimidazole ribotide (R04208, EC 6.3.3.1). Catalysed by phosphoribosylformylglycinamidine cyclo-ligase: purM (NCTC11923_00901).
6. Aminoimidazole ribotide <=> 5-Carboxyamino-1-(5-phospho-D-ribosyl)imidazole. ATP + Aminoimidazole ribotide + HCO3- <=> ADP + Orthophosphate + 5-Carboxyamino-1-(5-phospho-D-ribosyl)imidazole (R07404, EC 6.3.4.18). Catalysed by 5-(carboxyamino)imidazole ribonucleotide synthase: purK (NCTC11923_02588).
7. 5-Carboxyamino-1-(5-phospho-D-ribosyl)imidazole <=> 1-(5-Phospho-D-ribosyl)-5-amino-4-imidazolecarboxylate (R07405, EC 5.4.99.18). Catalysed by 5-(carboxyamino)imidazole ribonucleotide mutase: purE (NCTC11923_02587).
8. 1-(5-Phospho-D-ribosyl)-5-amino-4-imidazolecarboxylate <=> 1-(5'-Phosphoribosyl)-5-amino-4-(N-succinocarboxamide)-imidazole. ATP + 1-(5-Phospho-D-ribosyl)-5-amino-4-imidazolecarboxylate + L-Aspartate <=> ADP + Orthophosphate + 1-(5'-Phosphoribosyl)-5-amino-4-(N-succinocarboxamide)-imidazole (R04591, EC 6.3.2.6). Catalysed by phosphoribosylaminoimidazole-succinocarboxamide synthase: purC (NCTC11923_00306).
9. 1-(5'-Phosphoribosyl)-5-amino-4-(N-succinocarboxamide)-imidazole <=> 1-(5'-Phosphoribosyl)-5-amino-4-imidazolecarboxamide. 1-(5'-Phosphoribosyl)-5-amino-4-(N-succinocarboxamide)-imidazole <=> Fumarate + 1-(5'-Phosphoribosyl)-5-amino-4-imidazolecarboxamide (R04559, EC 4.3.2.2). Catalysed by adenylosuccinate lyase: purB (NCTC11923_00475).
10. 1-(5'-Phosphoribosyl)-5-amino-4-imidazolecarboxamide <=> 1-(5'-Phosphoribosyl)-5-formamido-4-imidazolecarboxamide. 10-Formyltetrahydrofolate + 1-(5'-Phosphoribosyl)-5-amino-4-imidazolecarboxamide <=> Tetrahydrofolate + 1-(5'-Phosphoribosyl)-5-formamido-4-imidazolecarboxamide (R04560, EC 2.1.2.3). Catalysed by phosphoribosylaminoimidazolecarboxamide formyltransferase / IMP cyclohydrolase: purH (NCTC11923_01333).
11. 1-(5'-Phosphoribosyl)-5-formamido-4-imidazolecarboxamide <=> IMP. IMP + H2O <=> 1-(5'-Phosphoribosyl)-5-formamido-4-imidazolecarboxamide (R01127, EC 3.5.4.10). Catalysed by phosphoribosylaminoimidazolecarboxamide formyltransferase / IMP cyclohydrolase: purH.

Reaction sequence 5
1. alpha-D-Glucose <=> alpha-D-Glucose 6-phosphate. ATP + alpha-D-Glucose <=> ADP + alpha-D-Glucose 6-phosphate (R01786, EC 2.7.1.2). Catalysed by glucokinase: glkA_1 (NCTC11923_00598), glkA_2 (NCTC11923_01451). Alternatively: Polyphosphate + alpha-D-Glucose <=> Polyphosphate + alpha-D-Glucose 6-phosphate (R02189, EC 2.7.1.63). Catalysed by polyphosphate glucokinase: ppgK_1 (NCTC11923_01071), ppgK_2 (NCTC11923_01833).
2. alpha-D-Glucose 6-phosphate <=> D-Fructose 6-phosphate. Reaction R13199 (pgi), as in step 9 of reaction sequence 2.
3. D-Fructose 6-phosphate <=> D-Fructose 1,6-bisphosphate. ATP + D-Fructose 6-phosphate <=> ADP + D-Fructose 1,6-bisphosphate (R00756, EC 2.7.1.11). Catalysed by 6-phosphofructokinase 1: pfkA (NCTC11923_01328); ATP-dependent phosphofructokinase / diphosphate-dependent phosphofructokinase: pfkA1 (NCTC11923_01908).
4. D-Fructose 1,6-bisphosphate <=> Glycerone phosphate + D-Glyceraldehyde 3-phosphate (R01068, EC 4.1.2.13). Catalysed by fructose-bisphosphate aldolase, class II: fba_1 (NCTC11923_00160), fba_2 (NCTC11923_00187).
5. Glycerone phosphate <=> D-Glyceraldehyde 3-phosphate. D-Glyceraldehyde 3-phosphate <=> Glycerone phosphate (R01015, EC 5.3.1.1). Catalysed by triosephosphate isomerase (TIM): tpiA (NCTC11923_01824).
6. D-Glyceraldehyde 3-phosphate <=> 3-Phospho-D-glyceroyl phosphate. D-Glyceraldehyde 3-phosphate + Orthophosphate + NAD+ <=> 3-Phospho-D-glyceroyl phosphate + NADH + H+ (R01061, EC 1.2.1.12). Catalysed by glyceraldehyde 3-phosphate dehydrogenase (phosphorylating): gap (NCTC11923_01822).
7. 3-Phospho-D-glyceroyl phosphate <=> 3-Phospho-D-glycerate. ATP + 3-Phospho-D-glycerate <=> ADP + 3-Phospho-D-glyceroyl phosphate (R01512, EC 2.7.2.3). Catalysed by phosphoglycerate kinase: pgk (NCTC11923_01823).
8. 3-Phospho-D-glycerate <=> 2-Phospho-D-glycerate. 2-Phospho-D-glycerate <=> 3-Phospho-D-glycerate (R01518, EC 5.4.2.11). Catalysed by 2,3-bisphosphoglycerate-dependent phosphoglycerate mutase: gpmA (NCTC11923_00774).
9. 2-Phospho-D-glycerate <=> Phosphoenolpyruvate. 2-Phospho-D-glycerate <=> Phosphoenolpyruvate + H2O (R00658, EC 4.2.1.11). Catalysed by enolase 1/2/3: eno (NCTC11923_00136).
10. Phosphoenolpyruvate <=> Pyruvate. ATP + Pyruvate <=> ADP + Phosphoenolpyruvate (R00200, EC 2.7.1.40). Catalysed by pyruvate kinase: pyk (NCTC11923_01779).

Reaction sequence 6
1. 5-Phospho-alpha-D-ribose 1-diphosphate <=> 1-(5-Phospho-D-ribosyl)-ATP. 1-(5-Phospho-D-ribosyl)-ATP + Diphosphate <=> ATP + 5-Phospho-alpha-D-ribose 1-diphosphate (R01071, EC 2.4.2.17). Catalysed by ATP phosphoribosyltransferase: hisG (NCTC11923_01925).
2. 1-(5-Phospho-D-ribosyl)-ATP <=> Phosphoribosyl-AMP. 1-(5-Phospho-D-ribosyl)-ATP + H2O <=> Phosphoribosyl-AMP + Diphosphate (R04035, EC 3.6.1.31). Catalysed by phosphoribosyl-ATP pyrophosphohydrolase: hisE (NCTC11923_01924).
3. Phosphoribosyl-AMP <=> 5-(5-Phospho-D-ribosylaminoformimino)-1-(5-phosphoribosyl)-imidazole-4-carboxamide. Phosphoribosyl-AMP + H2O <=> 5-(5-Phospho-D-ribosylaminoformimino)-1-(5-phosphoribosyl)-imidazole-4-carboxamide (R04037, EC 3.5.4.19). Catalysed by phosphoribosyl-AMP cyclohydrolase: NCTC11923_01774.
4. 5-(5-Phospho-D-ribosylaminoformimino)-1-(5-phosphoribosyl)-imidazole-4-carboxamide <=> N-(5'-Phospho-D-1'-ribulosylformimino)-5-amino-1-(5''-phospho-D-ribosyl)-4-imidazolecarboxamide (R04640, EC 5.3.1.16). Catalysed by phosphoribosyl isomerase A: priA_2 (NCTC11923_02168).
5. N-(5'-Phospho-D-1'-ribulosylformimino)-5-amino-1-(5''-phospho-D-ribosyl)-4-imidazolecarboxamide <=> D-erythro-1-(Imidazol-4-yl)glycerol 3-phosphate. N-(5'-Phospho-D-1'-ribulosylformimino)-5-amino-1-(5''-phospho-D-ribosyl)-4-imidazolecarboxamide + L-Glutamine <=> D-erythro-1-(Imidazol-4-yl)glycerol 3-phosphate + 1-(5'-Phosphoribosyl)-5-amino-4-imidazolecarboxamide + L-Glutamate (R04558, EC 4.3.2.10). Catalysed by imidazole glycerol-phosphate synthase subunit HisF: hisF (NCTC11923_01769); imidazole glycerol-phosphate synthase subunit HisH: hisH (NCTC11923_02169).
6. D-erythro-1-(Imidazol-4-yl)glycerol 3-phosphate <=> 3-(Imidazol-4-yl)-2-oxopropyl phosphate. D-erythro-1-(Imidazol-4-yl)glycerol 3-phosphate <=> 3-(Imidazol-4-yl)-2-oxopropyl phosphate + H2O (R03457, EC 4.2.1.19). Catalysed by imidazoleglycerol-phosphate dehydratase: hisB (NCTC11923_02172).
7. 3-(Imidazol-4-yl)-2-oxopropyl phosphate <=> L-Histidinol phosphate. L-Histidinol phosphate + 2-Oxoglutarate <=> 3-(Imidazol-4-yl)-2-oxopropyl phosphate + L-Glutamate (R03243, EC 2.6.1.9). Catalysed by histidinol-phosphate aminotransferase: pat (NCTC11923_00508), hisC (NCTC11923_02173).
8. L-Histidinol phosphate <=> L-Histidinol. L-Histidinol phosphate + H2O <=> L-Histidinol + Orthophosphate (R03013, EC 3.1.3.15). Catalysed by histidinol-phosphatase: hisN (NCTC11923_02498).
9. L-Histidinol <=> L-Histidinal. L-Histidinol + NAD+ <=> L-Histidinal + NADH + H+ (R03012, EC 1.1.1.23). Catalysed by histidinol dehydrogenase: hisD (NCTC11923_02186).
10. L-Histidinal <=> L-Histidine. L-Histidinal + H2O + NAD+ <=> L-Histidine + NADH + H+ (R01163, EC 1.1.1.23). Catalysed by histidinol dehydrogenase: hisD.

Reaction sequence 7 (genes listed for only part of it)
1. L-Aspartate <=> 4-Phospho-L-aspartate. ATP + L-Aspartate <=> ADP + 4-Phospho-L-aspartate (R00480, EC 2.7.2.4). Catalysed by aspartate kinase: lysC (NCTC11923_00448).
2. 4-Phospho-L-aspartate <=> L-Aspartate 4-semialdehyde. L-Aspartate 4-semialdehyde + Orthophosphate + NADP+ <=> 4-Phospho-L-aspartate + NADPH + H+ (R02291, EC 1.2.1.11). Catalysed by aspartate-semialdehyde dehydrogenase: asd (NCTC11923_00447).
3. L-Aspartate 4-semialdehyde <=> L-Homoserine. L-Homoserine + NAD+ <=> L-Aspartate 4-semialdehyde + NADH + H+ (R01773, EC 1.1.1.3). Catalysed by homoserine dehydrogenase: hom (NCTC11923_02421). Alternatively: L-Homoserine + NADP+ <=> L-Aspartate 4-semialdehyde + NADPH + H+ (R01775, EC 1.1.1.3). Catalysed by homoserine dehydrogenase: hom.
4. L-Homoserine <=> O-Succinyl-L-homoserine. Succinyl-CoA + L-Homoserine <=> CoA + O-Succinyl-L-homoserine (R01777, EC 2.3.1.46). Catalysed by homoserine O-acetyltransferase/O-succinyltransferase: metX (NCTC11923_00976).
5. O-Succinyl-L-homoserine <=> L-Cystathionine. O-Succinyl-L-homoserine + L-Cysteine <=> L-Cystathionine + Succinate (R03260, EC 2.5.1.48). Catalysed by cystathionine gamma-synthase: metI (NCTC11923_00371).
6. From the product of step 3: L-Homoserine <=> O-Phospho-L-homoserine. ATP + L-Homoserine <=> ADP + O-Phospho-L-homoserine (R01771, EC 2.7.1.39). Catalysed by homoserine kinase: thrB (NCTC11923_02420).
7. O-Phospho-L-homoserine <=> L-Cystathionine. Reaction R13363. No gene is listed for this step.
8. L-Cystathionine <=> L-Homocysteine. L-Cystathionine + H2O <=> L-Homocysteine + Ammonia + Pyruvate (R01286, EC 4.4.1.13). Catalysed by cysteine-S-conjugate beta-lyase: patB_1 (NCTC11923_00370), patB_2 (NCTC11923_01486), patB_3 (NCTC11923_01842).
9. L-Homocysteine <=> L-Methionine. 5-Methyltetrahydropteroyltri-L-glutamate + L-Homocysteine <=> Tetrahydropteroyltri-L-glutamate + L-Methionine (R04405, EC 2.1.1.14). Catalysed by 5-methyltetrahydropteroyltriglutamate--homocysteine methyltransferase: xecA1 (NCTC11923_02178), metE (NCTC11923_02188).

Reaction sequence 8
1. D-Glyceraldehyde 3-phosphate + Pyruvate <=> 1-Deoxy-D-xylulose 5-phosphate. Pyruvate + D-Glyceraldehyde 3-phosphate <=> 1-Deoxy-D-xylulose 5-phosphate + CO2 (R05636, EC 2.2.1.7). Catalysed by 1-deoxy-D-xylulose-5-phosphate synthase: dxs (NCTC11923_02035).
2. 1-Deoxy-D-xylulose 5-phosphate <=> 2-C-Methyl-D-erythritol 4-phosphate. 2-C-Methyl-D-erythritol 4-phosphate + NADP+ <=> 1-Deoxy-D-xylulose 5-phosphate + NADPH + H+ (R05688, EC 1.1.1.267). Catalysed by 1-deoxy-D-xylulose-5-phosphate reductoisomerase: dxr (NCTC11923_02265).
3. 2-C-Methyl-D-erythritol 4-phosphate <=> 4-(Cytidine 5'-diphospho)-2-C-methyl-D-erythritol. 2-C-Methyl-D-erythritol 4-phosphate + CTP <=> 4-(Cytidine 5'-diphospho)-2-C-methyl-D-erythritol + Diphosphate (R05633, EC 2.7.7.60). Catalysed by 2-C-methyl-D-erythritol 4-phosphate cytidylyltransferase: ispD (NCTC11923_00779).
4. 4-(Cytidine 5'-diphospho)-2-C-methyl-D-erythritol <=> 2-Phospho-4-(cytidine 5'-diphospho)-2-C-methyl-D-erythritol. 4-(Cytidine 5'-diphospho)-2-C-methyl-D-erythritol + ATP <=> 2-Phospho-4-(cytidine 5'-diphospho)-2-C-methyl-D-erythritol + ADP (R05634, EC 2.7.1.148). Catalysed by 4-diphosphocytidyl-2-C-methyl-D-erythritol kinase: ispE (NCTC11923_00283).
5. 2-Phospho-4-(cytidine 5'-diphospho)-2-C-methyl-D-erythritol <=> 2-C-Methyl-D-erythritol 2,4-cyclodiphosphate. 2-Phospho-4-(cytidine 5'-diphospho)-2-C-methyl-D-erythritol <=> 2-C-Methyl-D-erythritol 2,4-cyclodiphosphate + CMP (R05637, EC 4.6.1.12). Catalysed by 2-C-methyl-D-erythritol 2,4-cyclodiphosphate synthase: ispF (NCTC11923_00176).
6. 2-C-Methyl-D-erythritol 2,4-cyclodiphosphate <=> 1-Hydroxy-2-methyl-2-butenyl 4-diphosphate. 2-C-Methyl-D-erythritol 2,4-cyclodiphosphate + 2 Reduced ferredoxin <=> 1-Hydroxy-2-methyl-2-butenyl 4-diphosphate + H2O + 2 Oxidized ferredoxin (R08689, EC 1.17.7.1). Catalysed by (E)-4-hydroxy-3-methylbut-2-enyl-diphosphate synthase: ispG (NCTC11923_02263). Alternatively: 1-Hydroxy-2-methyl-2-butenyl 4-diphosphate + H2O + Oxidized flavodoxin <=> 2-C-Methyl-D-erythritol 2,4-cyclodiphosphate + Reduced flavodoxin (R10859, EC 1.17.7.3). Catalysed by (E)-4-hydroxy-3-methylbut-2-enyl-diphosphate synthase: ispG.
7. 1-Hydroxy-2-methyl-2-butenyl 4-diphosphate <=> Isopentenyl diphosphate. 1-Hydroxy-2-methyl-2-butenyl 4-diphosphate + 2 Reduced ferredoxin + 2 H+ <=> Isopentenyl diphosphate + 2 Oxidized ferredoxin + H2O (R05884, EC 1.17.7.4). Catalysed by 4-hydroxy-3-methylbut-2-en-1-yl diphosphate reductase: ispH (NCTC11923_00080).
8. Isopentenyl diphosphate <=> Dimethylallyl diphosphate (R01123, EC 5.3.3.2). Catalysed by isopentenyl-diphosphate Delta-isomerase: fni (NCTC11923_02259).

Reaction sequence 9
1. ADP <=> dADP. dADP + Thioredoxin disulfide + H2O <=> Thioredoxin + ADP (R02017, EC 1.17.4.1). Catalysed by ribonucleoside-diphosphate reductase alpha chain: nrdE2 (NCTC11923_00499); ribonucleoside-diphosphate reductase beta chain: nrdF2 (NCTC11923_00603).
2. dADP <=> dATP. ATP + dADP <=> ADP + dATP (R01137, EC 2.7.4.6). Catalysed by nucleoside-diphosphate kinase: ndkA (NCTC11923_02316).
3. New starting compound: GDP <=> dGDP. dGDP + Thioredoxin disulfide + H2O <=> GDP + Thioredoxin (R02019, EC 1.17.4.1). Catalysed by ribonucleoside-diphosphate reductase alpha chain: nrdE2; ribonucleoside-diphosphate reductase beta chain: nrdF2.
4. dGDP <=> dGTP. ATP + dGDP <=> ADP + dGTP (R01857, EC 2.7.4.6). Catalysed by nucleoside-diphosphate kinase: ndkA.
5. New starting compound: CDP <=> dCDP. dCDP + Thioredoxin disulfide + H2O <=> Thioredoxin + CDP (R02024, EC 1.17.4.1). Catalysed by ribonucleoside-diphosphate reductase alpha chain: nrdE2; ribonucleoside-diphosphate reductase beta chain: nrdF2.
6. dCDP <=> dCTP. ATP + dCDP <=> ADP + dCTP (R02326, EC 2.7.4.6). Catalysed by nucleoside-diphosphate kinase: ndkA.
7. New starting compound: UDP <=> dUDP. dUDP + Thioredoxin disulfide + H2O <=> Thioredoxin + UDP (R02018, EC 1.17.4.1). Catalysed by ribonucleoside-diphosphate reductase alpha chain: nrdE2; ribonucleoside-diphosphate reductase beta chain: nrdF2.
8. dUDP <=> dUTP. ATP + dUDP <=> ADP + dUTP (R02331, EC 2.7.4.6). Catalysed by nucleoside-diphosphate kinase: ndkA.

Reaction sequence 10
1. L-Glutamyl-tRNA(Glu) <=> (S)-4-Amino-5-oxopentanoate. L-Glutamyl-tRNA(Glu) + NADPH + H+ <=> (S)-4-Amino-5-oxopentanoate + tRNA(Glu) + NADP+ (R04109, EC 1.2.1.70). Catalysed by glutamyl-tRNA reductase: hemA (NCTC11923_00425).
2. (S)-4-Amino-5-oxopentanoate <=> 5-Aminolevulinate. 5-Aminolevulinate <=> (S)-4-Amino-5-oxopentanoate (R02272, EC 5.4.3.8). Catalysed by glutamate-1-semialdehyde 2,1-aminomutase: hemL (NCTC11923_00436), hemL2 (NCTC11923_00516).
3. 5-Aminolevulinate <=> Porphobilinogen. 2 5-Aminolevulinate <=> Porphobilinogen + 2 H2O (R00036, EC 4.2.1.24). Catalysed by porphobilinogen synthase: hemB (NCTC11923_00430).
4. Porphobilinogen <=> Hydroxymethylbilane. 4 Porphobilinogen + H2O <=> Hydroxymethylbilane + 4 Ammonia (R00084, EC 2.5.1.61). Catalysed by hydroxymethylbilane synthase: hemC (NCTC11923_00428).
5. Hydroxymethylbilane <=> Uroporphyrinogen III. Hydroxymethylbilane <=> Uroporphyrinogen III + H2O (R03165, EC 4.2.1.75). Catalysed by uroporphyrinogen-III synthase: NCTC11923_00429.
6. Uroporphyrinogen III <=> Precorrin 2. 2 S-Adenosyl-L-methionine + Uroporphyrinogen III <=> 2 S-Adenosyl-L-homocysteine + Precorrin 2 (R03194, EC 2.1.1.107). Catalysed by uroporphyrin-III C-methyltransferase / precorrin-2 dehydrogenase / sirohydrochlorin ferrochelatase: cysG (NCTC11923_01514).
7. Precorrin 2 <=> Sirohydrochlorin. Precorrin 2 + NAD+ <=> Sirohydrochlorin + NADH + H+ (R03947, EC 1.3.1.76). Catalysed by uroporphyrin-III C-methyltransferase / precorrin-2 dehydrogenase / sirohydrochlorin ferrochelatase: cysG.
8. Sirohydrochlorin <=> Siroheme. Siroheme + 2 H+ <=> Fe2+ + Sirohydrochlorin (R02864, EC 4.99.1.4). Catalysed by uroporphyrin-III C-methyltransferase / precorrin-2 dehydrogenase / sirohydrochlorin ferrochelatase: cysG.

Reaction sequence 11
1. L-Aspartate <=> 4-Phospho-L-aspartate. Reaction R00480 (lysC), as in step 1 of reaction sequence 7.
2. 4-Phospho-L-aspartate <=> L-Aspartate 4-semialdehyde. Reaction R02291 (asd), as in step 2 of reaction sequence 7.
3. L-Aspartate 4-semialdehyde <=> (2S,4S)-4-Hydroxy-2,3,4,5-tetrahydrodipicolinate. L-Aspartate 4-semialdehyde + Pyruvate <=> (2S,4S)-4-Hydroxy-2,3,4,5-tetrahydrodipicolinate + H2O (R10147, EC 4.3.3.7). Catalysed by 4-hydroxy-tetrahydrodipicolinate synthase: dapA_1 (NCTC11923_00882), yagE (NCTC11923_01450), dapA_2 (NCTC11923_02225).
4. (2S,4S)-4-Hydroxy-2,3,4,5-tetrahydrodipicolinate <=> 2,3,4,5-Tetrahydrodipicolinate. 2,3,4,5-Tetrahydrodipicolinate + NAD+ + H2O <=> (2S,4S)-4-Hydroxy-2,3,4,5-tetrahydrodipicolinate + NADH + H+ (R04198, EC 1.17.1.8). Catalysed by 4-hydroxy-tetrahydrodipicolinate reductase: dapB (NCTC11923_02230). Alternatively: 2,3,4,5-Tetrahydrodipicolinate + NADP+ + H2O <=> (2S,4S)-4-Hydroxy-2,3,4,5-tetrahydrodipicolinate + NADPH + H+ (R04199, EC 1.17.1.8). Catalysed by 4-hydroxy-tetrahydrodipicolinate reductase: dapB.
5. 2,3,4,5-Tetrahydrodipicolinate <=> L-2-Amino-6-oxoheptanedioate. L-2-Amino-6-oxoheptanedioate <=> 2,3,4,5-Tetrahydrodipicolinate + H2O (R04336). Non-enzymatic.
6. L-2-Amino-6-oxoheptanedioate <=> meso-2,6-Diaminoheptanedioate. meso-2,6-Diaminoheptanedioate + NADP+ + H2O <=> L-2-Amino-6-oxoheptanedioate + Ammonia + NADPH + H+ (R02755, EC 1.4.1.16). Catalysed by diaminopimelate dehydrogenase: ddh (NCTC11923_00067).
7. meso-2,6-Diaminoheptanedioate <=> L-Lysine. meso-2,6-Diaminoheptanedioate <=> L-Lysine + CO2 (R00451, EC 4.1.1.20). Catalysed by diaminopimelate decarboxylase: lysA (NCTC11923_02425).

Reaction sequence 12
1. Oxaloacetate + Acetyl-CoA <=> Citrate. Citrate + CoA <=> Acetyl-CoA + H2O + Oxaloacetate (R00351, EC 2.3.3.1). Catalysed by citrate synthase: gltA2 (NCTC11923_02661).
2. Citrate <=> Isocitrate. Citrate <=> cis-Aconitate + H2O (R01325, EC 4.2.1.3). Catalysed by aconitate hydratase: acnA (NCTC11923_01726). Then: Isocitrate <=> cis-Aconitate + H2O (R01900, EC 4.2.1.3). Catalysed by aconitate hydratase: acnA. Alternatively: Citrate <=> Isocitrate (R01324, EC 4.2.1.3). Catalysed by aconitate hydratase: acnA.
3. Isocitrate <=> 2-Oxoglutarate. Isocitrate + NADP+ <=> Oxalosuccinate + NADPH + H+ (R01899, EC 1.1.1.42). Catalysed by isocitrate dehydrogenase: icd (NCTC11923_02441). Then: Oxalosuccinate <=> 2-Oxoglutarate + CO2 (R00268, EC 1.1.1.42). Catalysed by isocitrate dehydrogenase: icd. Alternatively: Isocitrate + NADP+ <=> 2-Oxoglutarate + CO2 + NADPH + H+ (R00267, EC 1.1.1.42). Catalysed by isocitrate dehydrogenase: icd.

Reaction sequence 13
1. D-Fructose 6-phosphate <=> D-Glucosamine 6-phosphate. L-Glutamine + D-Fructose 6-phosphate <=> L-Glutamate + D-Glucosamine 6-phosphate (R00768, EC 2.6.1.16). Catalysed by glutamine---fructose-6-phosphate transaminase (isomerizing): glmS (NCTC11923_01082).
2. D-Glucosamine 6-phosphate <=> alpha-D-Glucosamine 1-phosphate. alpha-D-Glucosamine 1-phosphate <=> D-Glucosamine 6-phosphate (R02060, EC 5.4.2.10). Catalysed by phosphoglucosamine mutase: glmM (NCTC11923_01076).

The pathway described above: Metabolic pathways - Actinomyces slackii
KEGG pathway asla01100
Class: Pathway map
